# Biosynthesis of secondary metabolites - Leuconostoc lactis (part 1 of 2)
KEGG pathway llf01110
Organism: Leuconostoc lactis (Prokaryotes > Bacteria > Bacilli > Leuconostoc)
Genes are placed on KEGG's reference pathway by orthology. The organism may not use every step.
Class: Pathway map

Histidine biosynthesis, PRPP => histidine (module M00026, complete in this genome):
1. 5-Phospho-alpha-D-ribose 1-diphosphate <=> 1-(5-Phospho-D-ribosyl)-ATP. 1-(5-Phospho-D-ribosyl)-ATP + Diphosphate <=> ATP + 5-Phospho-alpha-D-ribose 1-diphosphate (R01071, EC 2.4.2.17). Catalysed by ATP phosphoribosyltransferase: BCR17_06145.
2. 1-(5-Phospho-D-ribosyl)-ATP <=> Phosphoribosyl-AMP. 1-(5-Phospho-D-ribosyl)-ATP + H2O <=> Phosphoribosyl-AMP + Diphosphate (R04035, EC 3.6.1.31). Catalysed by phosphoribosyl-ATP pyrophosphohydrolase: BCR17_06180.
3. Phosphoribosyl-AMP <=> 5-(5-Phospho-D-ribosylaminoformimino)-1-(5-phosphoribosyl)-imidazole-4-carboxamide. Phosphoribosyl-AMP + H2O <=> 5-(5-Phospho-D-ribosylaminoformimino)-1-(5-phosphoribosyl)-imidazole-4-carboxamide (R04037, EC 3.5.4.19). Catalysed by phosphoribosyl-AMP cyclohydrolase: BCR17_06175.
4. 5-(5-Phospho-D-ribosylaminoformimino)-1-(5-phosphoribosyl)-imidazole-4-carboxamide <=> N-(5'-Phospho-D-1'-ribulosylformimino)-5-amino-1-(5''-phospho-D-ribosyl)-4-imidazolecarboxamide (R04640, EC 5.3.1.16). Catalysed by phosphoribosylformimino-5-aminoimidazole carboxamide ribotide isomerase: BCR17_06165.
5. N-(5'-Phospho-D-1'-ribulosylformimino)-5-amino-1-(5''-phospho-D-ribosyl)-4-imidazolecarboxamide <=> D-erythro-1-(Imidazol-4-yl)glycerol 3-phosphate. N-(5'-Phospho-D-1'-ribulosylformimino)-5-amino-1-(5''-phospho-D-ribosyl)-4-imidazolecarboxamide + L-Glutamine <=> D-erythro-1-(Imidazol-4-yl)glycerol 3-phosphate + 1-(5'-Phosphoribosyl)-5-amino-4-imidazolecarboxamide + L-Glutamate (R04558, EC 4.3.2.10). Catalysed by imidazole glycerol-phosphate synthase subunit HisF: BCR17_06170; imidazole glycerol-phosphate synthase subunit HisH: BCR17_06160.
6. D-erythro-1-(Imidazol-4-yl)glycerol 3-phosphate <=> 3-(Imidazol-4-yl)-2-oxopropyl phosphate. D-erythro-1-(Imidazol-4-yl)glycerol 3-phosphate <=> 3-(Imidazol-4-yl)-2-oxopropyl phosphate + H2O (R03457, EC 4.2.1.19). Catalysed by imidazoleglycerol-phosphate dehydratase: hisB (BCR17_06155).
7. 3-(Imidazol-4-yl)-2-oxopropyl phosphate <=> L-Histidinol phosphate. L-Histidinol phosphate + 2-Oxoglutarate <=> 3-(Imidazol-4-yl)-2-oxopropyl phosphate + L-Glutamate (R03243, EC 2.6.1.9). Catalysed by histidinol-phosphate aminotransferase: BCR17_06185.
8. L-Histidinol phosphate <=> L-Histidinol. L-Histidinol phosphate + H2O <=> L-Histidinol + Orthophosphate (R03013, EC 3.1.3.15). Catalysed by histidinol-phosphatase (PHP family): BCR17_03300, BCR17_06140.
9. L-Histidinol <=> L-Histidinal. L-Histidinol + NAD+ <=> L-Histidinal + NADH + H+ (R03012, EC 1.1.1.23). Catalysed by histidinol dehydrogenase: BCR17_06150.
10. L-Histidinal <=> L-Histidine. L-Histidinal + H2O + NAD+ <=> L-Histidine + NADH + H+ (R01163, EC 1.1.1.23). Catalysed by histidinol dehydrogenase: BCR17_06150.

Riboflavin biosynthesis, plants and bacteria, GTP => riboflavin/FMN/FAD (module M00125, complete in this genome):
1. GTP <=> 2,5-Diamino-6-(5-phospho-D-ribosylamino)pyrimidin-4(3H)-one. GTP + 4 H2O <=> Formate + 2,5-Diamino-6-(5-phospho-D-ribosylamino)pyrimidin-4(3H)-one + 2 Orthophosphate (R00425, EC 3.5.4.25). Catalysed by 3,4-dihydroxy 2-butanone 4-phosphate synthase / GTP cyclohydrolase II: BCR17_00220.
2. 2,5-Diamino-6-(5-phospho-D-ribosylamino)pyrimidin-4(3H)-one <=> 5-Amino-6-(5'-phosphoribosylamino)uracil. 2,5-Diamino-6-(5-phospho-D-ribosylamino)pyrimidin-4(3H)-one + H2O <=> 5-Amino-6-(5'-phosphoribosylamino)uracil + Ammonia (R03459, EC 3.5.4.26). Catalysed by diaminohydroxyphosphoribosylaminopyrimidine deaminase / 5-amino-6-(5-phosphoribosylamino)uracil reductase: BCR17_00230.
3. 5-Amino-6-(5'-phosphoribosylamino)uracil <=> 5-Amino-6-(5'-phospho-D-ribitylamino)uracil. 5-Amino-6-(5'-phospho-D-ribitylamino)uracil + NADP+ <=> 5-Amino-6-(5'-phosphoribosylamino)uracil + NADPH + H+ (R03458, EC 1.1.1.193). Catalysed by diaminohydroxyphosphoribosylaminopyrimidine deaminase / 5-amino-6-(5-phosphoribosylamino)uracil reductase: BCR17_00230.
4. 5-Amino-6-(5'-phospho-D-ribitylamino)uracil <=> 5-Amino-6-(1-D-ribitylamino)uracil. 5-Amino-6-(5'-phospho-D-ribitylamino)uracil + H2O <=> 5-Amino-6-(1-D-ribitylamino)uracil + Orthophosphate (R07280, EC 3.1.3.104). Catalysed by FMN hydrolase / 5-amino-6-(5-phospho-D-ribitylamino)uracil phosphatase: BCR17_03835.
5. New starting compound: D-Ribulose 5-phosphate <=> L-3,4-Dihydroxybutan-2-one 4-phosphate. D-Ribulose 5-phosphate <=> L-3,4-Dihydroxybutan-2-one 4-phosphate + Formate (R07281, EC 4.1.99.12). Catalysed by 3,4-dihydroxy 2-butanone 4-phosphate synthase / GTP cyclohydrolase II: BCR17_00220.
6. 5-Amino-6-(1-D-ribitylamino)uracil + L-3,4-Dihydroxybutan-2-one 4-phosphate <=> 6,7-Dimethyl-8-(D-ribityl)lumazine. 5-Amino-6-(1-D-ribitylamino)uracil + L-3,4-Dihydroxybutan-2-one 4-phosphate <=> 6,7-Dimethyl-8-(D-ribityl)lumazine + 2 H2O + Orthophosphate (R04457, EC 2.5.1.78). Catalysed by 6,7-dimethyl-8-ribityllumazine synthase: BCR17_00215.
7. 6,7-Dimethyl-8-(D-ribityl)lumazine <=> Riboflavin. 2 6,7-Dimethyl-8-(D-ribityl)lumazine <=> Riboflavin + 5-Amino-6-(1-D-ribitylamino)uracil (R00066, EC 2.5.1.9). Catalysed by riboflavin synthase: BCR17_00225.
8. Riboflavin <=> FMN. ATP + Riboflavin <=> ADP + FMN (R00549, EC 2.7.1.26). Catalysed by riboflavin kinase / FMN adenylyltransferase: BCR17_07110.
9. FMN <=> FAD. ATP + FMN <=> Diphosphate + FAD (R00161, EC 2.7.7.2). Catalysed by riboflavin kinase / FMN adenylyltransferase: BCR17_07110.

Menaquinone biosynthesis, chorismate (+ polyprenyl-PP) => menaquinol (module M00116, complete in this genome):
1. Chorismate <=> Isochorismate (R01717, EC 5.4.4.2). Catalysed by menaquinone-specific isochorismate synthase: BCR17_07725.
2. Isochorismate <=> 2-Succinyl-5-enolpyruvyl-6-hydroxy-3-cyclohexene-1-carboxylate. Isochorismate + 2-Oxoglutarate <=> 2-Succinyl-5-enolpyruvyl-6-hydroxy-3-cyclohexene-1-carboxylate + CO2 (R08165, EC 2.2.1.9). Catalysed by 2-succinyl-5-enolpyruvyl-6-hydroxy-3-cyclohexene-1-carboxylate synthase: BCR17_07730.
3. 2-Succinyl-5-enolpyruvyl-6-hydroxy-3-cyclohexene-1-carboxylate <=> (1R,6R)-6-Hydroxy-2-succinylcyclohexa-2,4-diene-1-carboxylate. 2-Succinyl-5-enolpyruvyl-6-hydroxy-3-cyclohexene-1-carboxylate <=> (1R,6R)-6-Hydroxy-2-succinylcyclohexa-2,4-diene-1-carboxylate + Pyruvate (R08166, EC 4.2.99.20). Catalysed by 2-succinyl-6-hydroxy-2,4-cyclohexadiene-1-carboxylate synthase: BCR17_07735.
4. (1R,6R)-6-Hydroxy-2-succinylcyclohexa-2,4-diene-1-carboxylate <=> 2-Succinylbenzoate. 2-Succinylbenzoate + H2O <=> (1R,6R)-6-Hydroxy-2-succinylcyclohexa-2,4-diene-1-carboxylate (R04031, EC 4.2.1.113). Catalysed by o-succinylbenzoate synthase: BCR17_07740.
5. 2-Succinylbenzoate <=> 2-Succinylbenzoyl-CoA. ATP + 2-Succinylbenzoate + CoA <=> AMP + Diphosphate + 2-Succinylbenzoyl-CoA (R04030, EC 6.2.1.26). Catalysed by o-succinylbenzoate---CoA ligase: BCR17_04215.
6. 2-Succinylbenzoyl-CoA <=> 1,4-Dihydroxy-2-naphthoyl-CoA. 2-Succinylbenzoyl-CoA <=> 1,4-Dihydroxy-2-naphthoyl-CoA + H2O (R07263, EC 4.1.3.36). Catalysed by naphthoate synthase: BCR17_04035.
7. 1,4-Dihydroxy-2-naphthoyl-CoA <=> 1,4-Dihydroxy-2-naphthoate. 1,4-Dihydroxy-2-naphthoyl-CoA + H2O <=> 1,4-Dihydroxy-2-naphthoate + CoA (R07262, EC 3.1.2.28). Catalysed by 1,4-dihydroxy-2-naphthoyl-CoA hydrolase: BCR17_04030.
8. 1,4-Dihydroxy-2-naphthoate + all-trans-Polyprenyl diphosphate <=> Demethylmenaquinol. all-trans-Polyprenyl diphosphate + 1,4-Dihydroxy-2-naphthoate <=> Demethylmenaquinol + Diphosphate + CO2 (R10757, EC 2.5.1.74). Catalysed by 1,4-dihydroxy-2-naphthoate polyprenyltransferase: BCR17_05430.
9. Demethylmenaquinol <=> Menaquinol. Demethylmenaquinol + S-Adenosyl-L-methionine <=> Menaquinol + S-Adenosyl-L-homocysteine (R09736, EC 2.1.1.163). Catalysed by demethylmenaquinone methyltransferase / 2-methoxy-6-polyprenyl-1,4-benzoquinol methylase: BCR17_04220.

Tryptophan biosynthesis, chorismate => tryptophan (module M00023, complete in this genome):
1. Chorismate <=> Anthranilate. Chorismate + Ammonia <=> Anthranilate + Pyruvate + H2O (R00985, EC 4.1.3.27). Catalysed by anthranilate synthase component I: BCR17_07625; anthranilate synthase component II: BCR17_07630. Alternatively: Chorismate + L-Glutamine <=> Anthranilate + Pyruvate + L-Glutamate (R00986, EC 4.1.3.27). Catalysed by anthranilate synthase component I: BCR17_07625; anthranilate synthase component II: BCR17_07630.
2. Anthranilate <=> N-(5-Phospho-D-ribosyl)anthranilate. N-(5-Phospho-D-ribosyl)anthranilate + Diphosphate <=> Anthranilate + 5-Phospho-alpha-D-ribose 1-diphosphate (R01073, EC 2.4.2.18). Catalysed by anthranilate phosphoribosyltransferase: BCR17_07605.
3. N-(5-Phospho-D-ribosyl)anthranilate <=> 1-(2-Carboxyphenylamino)-1-deoxy-D-ribulose 5-phosphate (R03509, EC 5.3.1.24). Catalysed by phosphoribosylanthranilate isomerase: BCR17_07615.
4. 1-(2-Carboxyphenylamino)-1-deoxy-D-ribulose 5-phosphate <=> Indoleglycerol phosphate. 1-(2-Carboxyphenylamino)-1-deoxy-D-ribulose 5-phosphate <=> Indoleglycerol phosphate + CO2 + H2O (R03508, EC 4.1.1.48). Catalysed by indole-3-glycerol phosphate synthase: BCR17_07610.
5. Indoleglycerol phosphate <=> L-Tryptophan. L-Serine + Indoleglycerol phosphate <=> L-Tryptophan + D-Glyceraldehyde 3-phosphate + H2O (R02722, EC 4.2.1.20). Catalysed by tryptophan synthase alpha chain: BCR17_07620; tryptophan synthase beta chain: BCR17_07600.

Threonine biosynthesis, aspartate => homoserine => threonine (module M00018, complete in this genome):
1. L-Aspartate <=> 4-Phospho-L-aspartate. ATP + L-Aspartate <=> ADP + 4-Phospho-L-aspartate (R00480, EC 2.7.2.4). Catalysed by aspartate kinase: BCR17_00490.
2. 4-Phospho-L-aspartate <=> L-Aspartate 4-semialdehyde. L-Aspartate 4-semialdehyde + Orthophosphate + NADP+ <=> 4-Phospho-L-aspartate + NADPH + H+ (R02291, EC 1.2.1.11). Catalysed by aspartate-semialdehyde dehydrogenase: BCR17_03520.
3. L-Aspartate 4-semialdehyde <=> L-Homoserine. L-Homoserine + NAD+ <=> L-Aspartate 4-semialdehyde + NADH + H+ (R01773, EC 1.1.1.3). Catalysed by homoserine dehydrogenase: BCR17_00480. Alternatively: L-Homoserine + NADP+ <=> L-Aspartate 4-semialdehyde + NADPH + H+ (R01775, EC 1.1.1.3). Catalysed by homoserine dehydrogenase: BCR17_00480.
4. L-Homoserine <=> O-Phospho-L-homoserine. ATP + L-Homoserine <=> ADP + O-Phospho-L-homoserine (R01771, EC 2.7.1.39). Catalysed by homoserine kinase: BCR17_00485.
5. O-Phospho-L-homoserine <=> L-Threonine. O-Phospho-L-homoserine + H2O <=> L-Threonine + Orthophosphate (R01466, EC 4.2.3.1). Catalysed by threonine synthase: BCR17_00475.

Lycopene biosynthesis, geranylgeranyl-PP => lycopene (module M00097, complete in this genome):
1. Geranylgeranyl diphosphate <=> Prephytoene diphosphate. 2 Geranylgeranyl diphosphate <=> Diphosphate + Prephytoene diphosphate (R02065, EC 2.5.1.32). Catalysed by 15-cis-phytoene synthase: BCR17_08275.
2. Prephytoene diphosphate <=> 15-cis-Phytoene. Prephytoene diphosphate <=> Diphosphate + 15-cis-Phytoene (R04218, EC 2.5.1.32). Catalysed by 15-cis-phytoene synthase: BCR17_08275.
3. 15-cis-Phytoene <=> 15,9'-dicis-Phytofluene. Reaction R09653. No gene is listed for this step.
4. 15,9'-dicis-Phytofluene <=> 9,15,9'-tricis-zeta-Carotene. Reaction R09654. No gene is listed for this step.
5. 9,15,9'-tricis-zeta-Carotene <=> 9,9'-dicis-zeta-Carotene. Reaction R09655. No gene is listed for this step.
6. 9,9'-dicis-zeta-Carotene <=> 7,9,9'-tricis-Neurosporene. Reaction R09656. No gene is listed for this step.
7. 7,9,9'-tricis-Neurosporene <=> 7,9,7',9'-tetracis-Lycopene. Reaction R09658. No gene is listed for this step.
8. 7,9,7',9'-tetracis-Lycopene <=> Lycopene. Reaction R07512. No gene is listed for this step.
9. From the product of step 2: 15-cis-Phytoene <=> all-trans-Phytofluene. 15-cis-Phytoene + Acceptor <=> all-trans-Phytofluene + Reduced acceptor (R09692, EC 1.3.99.28, 1.3.99.29, 1.3.99.31). Catalysed by phytoene desaturase: BCR17_08280.
10. all-trans-Phytofluene <=> all-trans-zeta-Carotene. all-trans-Phytofluene + Acceptor <=> all-trans-zeta-Carotene + Reduced acceptor (R04787, EC 1.3.99.28, 1.3.99.29, 1.3.99.31). Catalysed by phytoene desaturase: BCR17_08280.
11. all-trans-zeta-Carotene <=> all-trans-Neurosporene. all-trans-zeta-Carotene + Reduced acceptor + Oxygen <=> all-trans-Neurosporene + 2 H2O + Acceptor (R04798, EC 1.3.99.26, 1.3.99.28, 1.3.99.31). Catalysed by phytoene desaturase: BCR17_08280.
12. all-trans-Neurosporene <=> Lycopene. all-trans-Neurosporene + Reduced acceptor + Oxygen <=> Lycopene + Acceptor + 2 H2O (R04800, EC 1.3.99.26, 1.3.99.31). Catalysed by phytoene desaturase: BCR17_08280.

C10-C20 isoprenoid biosynthesis, bacteria (module M00364, complete in this genome):
1. Dimethylallyl diphosphate + Isopentenyl diphosphate <=> Geranyl diphosphate. Dimethylallyl diphosphate + Isopentenyl diphosphate <=> Diphosphate + Geranyl diphosphate (R01658, EC 2.5.1.1). Catalysed by geranylgeranyl diphosphate synthase, type II: BCR17_01775.
2. Geranyl diphosphate + Isopentenyl diphosphate <=> trans,trans-Farnesyl diphosphate. Geranyl diphosphate + Isopentenyl diphosphate <=> Diphosphate + trans,trans-Farnesyl diphosphate (R02003, EC 2.5.1.10). Catalysed by geranylgeranyl diphosphate synthase, type II: BCR17_01775.
3. trans,trans-Farnesyl diphosphate + Isopentenyl diphosphate <=> Geranylgeranyl diphosphate. trans,trans-Farnesyl diphosphate + Isopentenyl diphosphate <=> Diphosphate + Geranylgeranyl diphosphate (R02061, EC 2.5.1.29). Catalysed by geranylgeranyl diphosphate synthase, type II: BCR17_01775.

Lysine biosynthesis, DAP aminotransferase pathway, aspartate => lysine (module M00527, partly present):
1. L-Aspartate <=> 4-Phospho-L-aspartate. Reaction R00480 (BCR17_00490), as in step 1 of module M00018.
2. 4-Phospho-L-aspartate <=> L-Aspartate 4-semialdehyde. Reaction R02291 (BCR17_03520), as in step 2 of module M00018.
3. L-Aspartate 4-semialdehyde <=> (2S,4S)-4-Hydroxy-2,3,4,5-tetrahydrodipicolinate. L-Aspartate 4-semialdehyde + Pyruvate <=> (2S,4S)-4-Hydroxy-2,3,4,5-tetrahydrodipicolinate + H2O (R10147, EC 4.3.3.7). Catalysed by 4-hydroxy-tetrahydrodipicolinate synthase: BCR17_06815.
4. (2S,4S)-4-Hydroxy-2,3,4,5-tetrahydrodipicolinate <=> 2,3,4,5-Tetrahydrodipicolinate. 2,3,4,5-Tetrahydrodipicolinate + NAD+ + H2O <=> (2S,4S)-4-Hydroxy-2,3,4,5-tetrahydrodipicolinate + NADH + H+ (R04198, EC 1.17.1.8). Catalysed by 4-hydroxy-tetrahydrodipicolinate reductase: BCR17_06820. Alternatively: 2,3,4,5-Tetrahydrodipicolinate + NADP+ + H2O <=> (2S,4S)-4-Hydroxy-2,3,4,5-tetrahydrodipicolinate + NADPH + H+ (R04199, EC 1.17.1.8). Catalysed by 4-hydroxy-tetrahydrodipicolinate reductase: BCR17_06820.
5. 2,3,4,5-Tetrahydrodipicolinate <=> LL-2,6-Diaminoheptanedioate. Reaction R07613. No gene is listed for this step.
6. LL-2,6-Diaminoheptanedioate <=> meso-2,6-Diaminoheptanedioate. Reaction R02735. No gene is listed for this step.
7. meso-2,6-Diaminoheptanedioate <=> L-Lysine. meso-2,6-Diaminoheptanedioate <=> L-Lysine + CO2 (R00451, EC 4.1.1.20). Catalysed by diaminopimelate decarboxylase: BCR17_06800.

Shikimate pathway, phosphoenolpyruvate + erythrose-4P => chorismate (module M00022, partly present):
1. Phosphoenolpyruvate + D-Erythrose 4-phosphate <=> 2-Dehydro-3-deoxy-D-arabino-heptonate 7-phosphate. Phosphoenolpyruvate + D-Erythrose 4-phosphate + H2O <=> 2-Dehydro-3-deoxy-D-arabino-heptonate 7-phosphate + Orthophosphate (R01826, EC 2.5.1.54). Catalysed by 3-deoxy-7-phosphoheptulonate synthase: BCR17_00595.
2. 2-Dehydro-3-deoxy-D-arabino-heptonate 7-phosphate <=> 3-Dehydroquinate. 2-Dehydro-3-deoxy-D-arabino-heptonate 7-phosphate <=> 3-Dehydroquinate + Orthophosphate (R03083, EC 4.2.3.4). Catalysed by 3-dehydroquinate synthase: BCR17_00590.
3. 3-Dehydroquinate <=> 3-Dehydroshikimate. 3-Dehydroquinate <=> 3-Dehydroshikimate + H2O (R03084, EC 4.2.1.10). Catalysed by 3-dehydroquinate dehydratase I: BCR17_00560.
4. 3-Dehydroshikimate <=> Shikimate. Reaction R02413. No gene is listed for this step.
5. Shikimate <=> Shikimate 3-phosphate. ATP + Shikimate <=> ADP + Shikimate 3-phosphate (R02412, EC 2.7.1.71). Catalysed by shikimate kinase: BCR17_00570.
6. Shikimate 3-phosphate <=> 5-O-(1-Carboxyvinyl)-3-phosphoshikimate. Phosphoenolpyruvate + Shikimate 3-phosphate <=> Orthophosphate + 5-O-(1-Carboxyvinyl)-3-phosphoshikimate (R03460, EC 2.5.1.19). Catalysed by 3-phosphoshikimate 1-carboxyvinyltransferase: BCR17_00580.
7. 5-O-(1-Carboxyvinyl)-3-phosphoshikimate <=> Chorismate. Reaction R01714. No gene is listed for this step.

C5 isoprenoid biosynthesis, mevalonate pathway (module M00095, partly present):
1. Acetyl-CoA <=> Acetoacetyl-CoA. Reaction R00238. No gene is listed for this step.
2. Acetoacetyl-CoA + Acetyl-CoA <=> (S)-3-Hydroxy-3-methylglutaryl-CoA. (S)-3-Hydroxy-3-methylglutaryl-CoA + CoA <=> Acetyl-CoA + H2O + Acetoacetyl-CoA (R01978, EC 2.3.3.10). Catalysed by hydroxymethylglutaryl-CoA synthase: BCR17_07570.
3. (S)-3-Hydroxy-3-methylglutaryl-CoA <=> (R)-Mevalonate. Reaction R02082. No gene is listed for this step.
4. (R)-Mevalonate <=> (R)-5-Phosphomevalonate. ATP + (R)-Mevalonate <=> ADP + (R)-5-Phosphomevalonate (R02245, EC 2.7.1.36). Catalysed by mevalonate kinase: BCR17_00940.
5. (R)-5-Phosphomevalonate <=> (R)-5-Diphosphomevalonate. ATP + (R)-5-Phosphomevalonate <=> ADP + (R)-5-Diphosphomevalonate (R03245, EC 2.7.4.2). Catalysed by phosphomevalonate kinase: BCR17_01060.
6. (R)-5-Diphosphomevalonate <=> Isopentenyl diphosphate. ATP + (R)-5-Diphosphomevalonate <=> ADP + Orthophosphate + Isopentenyl diphosphate + CO2 (R01121, EC 4.1.1.33). Catalysed by diphosphomevalonate decarboxylase: BCR17_01055.
7. Isopentenyl diphosphate <=> Dimethylallyl diphosphate (R01123, EC 5.3.3.2). Catalysed by isopentenyl-diphosphate Delta-isomerase: BCR17_01065.

Ornithine-ammonia cycle (module M00978, partly present):
1. Ammonia <=> L-Glutamine. ATP + L-Glutamate + Ammonia <=> ADP + Orthophosphate + L-Glutamine (R00253, EC 6.3.1.2). Catalysed by glutamine synthetase: BCR17_06940.
2. L-Glutamine <=> Carbamoyl phosphate. 2 ATP + L-Glutamine + HCO3- + H2O <=> 2 ADP + Orthophosphate + L-Glutamate + Carbamoyl phosphate (R00575, EC 6.3.5.5). Catalysed by carbamoyl-phosphate synthase large subunit: BCR17_07005, BCR17_07440; carbamoyl-phosphate synthase small subunit: BCR17_07000, BCR17_07435.
3. Carbamoyl phosphate <=> L-Citrulline. Carbamoyl phosphate + L-Ornithine <=> Orthophosphate + L-Citrulline (R01398, EC 2.1.3.3). Catalysed by ornithine carbamoyltransferase: BCR17_06740.
4. L-Citrulline <=> N-(L-Arginino)succinate. ATP + L-Citrulline + L-Aspartate <=> AMP + Diphosphate + N-(L-Arginino)succinate (R01954, EC 6.3.4.5). Catalysed by argininosuccinate synthase: BCR17_06730.
5. N-(L-Arginino)succinate <=> L-Arginine. N-(L-Arginino)succinate <=> Fumarate + L-Arginine (R01086, EC 4.3.2.1). Catalysed by argininosuccinate lyase: BCR17_06735.
6. L-Arginine <=> CO2 + Ammonia. Reaction R13308. No gene is listed for this step.

dTDP-L-Rha biosynthesis, Glc-1P => dTDP-L-Rha (module M00793, partly present):
1. D-Glucose 1-phosphate <=> dTDP-glucose. dTTP + D-Glucose 1-phosphate <=> Diphosphate + dTDP-glucose (R02328, EC 2.7.7.24). Catalysed by glucose-1-phosphate thymidylyltransferase: BCR17_07865.
2. dTDP-glucose <=> dTDP-4-oxo-6-deoxy-D-glucose. dTDP-glucose <=> dTDP-4-oxo-6-deoxy-D-glucose + H2O (R06513, EC 4.2.1.46). Catalysed by dTDP-glucose 4,6-dehydratase: BCR17_07870.
3. dTDP-4-oxo-6-deoxy-D-glucose <=> dTDP-4-dehydro-beta-L-rhamnose (R06514, EC 5.1.3.13). Catalysed by dTDP-4-dehydrorhamnose 3,5-epimerase: BCR17_06560.
4. dTDP-4-dehydro-beta-L-rhamnose <=> dTDP-L-rhamnose. Reaction R02777. No gene is listed for this step.

Further reactions:
* (S)-3-Hydroxy-3-methylglutaryl-CoA <=> (R)-Mevalonate. (R)-Mevalonate + CoA + 2 NAD+ <=> (S)-3-Hydroxy-3-methylglutaryl-CoA + 2 NADH + 2 H+ (R02081, EC 1.1.1.88). Catalysed by hydroxymethylglutaryl-CoA reductase: BCR17_02920.
* Pyruvate <=> (S)-2-Acetolactate. (S)-2-Acetolactate + CO2 <=> 2 Pyruvate (R00226, EC 2.2.1.6). Catalysed by acetolactate synthase I/II/III large subunit: BCR17_05875.
* 3-Methyl-2-oxobutanoic acid <=> L-Valine. L-Valine + 2-Oxoglutarate <=> 3-Methyl-2-oxobutanoic acid + L-Glutamate (R01214, EC 2.6.1.42). Catalysed by branched-chain amino acid aminotransferase: BCR17_07320.
* 2-Oxobutanoate <=> (S)-2-Aceto-2-hydroxybutanoate. Pyruvate + 2-Oxobutanoate <=> (S)-2-Aceto-2-hydroxybutanoate + CO2 (R08648, EC 2.2.1.6). Catalysed by acetolactate synthase I/II/III large subunit: BCR17_05875.
* (S)-3-Methyl-2-oxopentanoic acid <=> L-Isoleucine. L-Isoleucine + 2-Oxoglutarate <=> (S)-3-Methyl-2-oxopentanoic acid + L-Glutamate (R02199, EC 2.6.1.42). Catalysed by branched-chain amino acid aminotransferase: BCR17_07320.
* 2-Phosphoglycolate <=> Glycolate. 2-Phosphoglycolate + H2O <=> Glycolate + Orthophosphate (R01334, EC 3.1.3.18). Catalysed by phosphoglycolate phosphatase: BCR17_03295.
* Glyoxylate + L-Glutamate <=> 2-Oxoglutarate + Glycine. Glycine + 2-Oxoglutarate <=> Glyoxylate + L-Glutamate (R00372, EC 2.6.1.-). Catalysed by 2-aminoadipate transaminase: BCR17_00105, BCR17_00125.
* Glycine <=> L-Serine. 5,10-Methylenetetrahydrofolate + Glycine + H2O <=> Tetrahydrofolate + L-Serine (R00945, EC 2.1.2.1). Catalysed by glycine hydroxymethyltransferase: glyA (BCR17_00470).
* Glycine <=> Ammonia. Glycine + Tetrahydrofolate + NAD+ <=> 5,10-Methylenetetrahydrofolate + Ammonia + CO2 + NADH + H+ (R01221, EC 1.4.1.27). Catalysed by dihydrolipoyl dehydrogenase: BCR17_02000.
* 2-Methoxy-6-all-trans-polyprenyl-1,4-benzoquinol <=> 5-Methoxy-2-methyl-3-(all-trans-polyprenyl)benzene-1,4-diol. S-Adenosyl-L-methionine + 2-Methoxy-6-all-trans-polyprenyl-1,4-benzoquinol <=> S-Adenosyl-L-homocysteine + 5-Methoxy-2-methyl-3-(all-trans-polyprenyl)benzene-1,4-diol (R09737, EC 2.1.1.201). Catalysed by demethylmenaquinone methyltransferase / 2-methoxy-6-polyprenyl-1,4-benzoquinol methylase: BCR17_04220.
* D-Fructose 6-phosphate <=> D-Mannose 6-phosphate. D-Mannose 6-phosphate <=> D-Fructose 6-phosphate (R00772, EC 5.3.1.8). Catalysed by mannose-6-phosphate isomerase: BCR17_05390.
* Anthraniloyl-CoA <=> 2-Methylquinolin-4-ol. Anthraniloyl-CoA + 2 Malonyl-CoA <=> 2-Methylquinolin-4-ol + 3 CO2 + 3 CoA (R12049, EC 2.3.1.-). Catalysed by acyl carrier protein: BCR17_01930, BCR17_02620.
* Indoleglycerol phosphate <=> Indole. Indoleglycerol phosphate <=> Indole + D-Glyceraldehyde 3-phosphate (R02340, EC 4.2.1.20). Catalysed by tryptophan synthase alpha chain: BCR17_07620; tryptophan synthase beta chain: BCR17_07600.
* L-Methionine <=> S-Adenosyl-L-methionine. Orthophosphate + Diphosphate + S-Adenosyl-L-methionine <=> ATP + L-Methionine + H2O (R00177, EC 2.5.1.6). Catalysed by S-adenosylmethionine synthetase: BCR17_05700.
* L-Serine <=> O-Acetyl-L-serine. L-Serine + Acetyl-CoA <=> O-Acetyl-L-serine + CoA (R00586, EC 2.3.1.30). Catalysed by serine O-acetyltransferase: BCR17_06615.
* 2-Dehydropantoate <=> (R)-Pantoate. (R)-Pantoate + NADP+ <=> 2-Dehydropantoate + NADPH + H+ (R02472, EC 1.1.1.169). Catalysed by 2-dehydropantoate 2-reductase: BCR17_03165, BCR17_06650.
* dTDP-4-oxo-6-deoxy-D-glucose <=> dTDP-3,4-dioxo-2,6-dideoxy-D-glucose. dTDP-4-oxo-6-deoxy-D-glucose <=> dTDP-3,4-dioxo-2,6-dideoxy-D-glucose + H2O (R05518, EC 4.2.1.159). Catalysed by dTDP-4-dehydro-6-deoxy-alpha-D-glucopyranose 2,3-dehydratase: BCR17_06565.
* Phenylpyruvate <=> L-Phenylalanine. L-Phenylalanine + 2-Oxoglutarate <=> Phenylpyruvate + L-Glutamate (R00694, EC 2.6.1.9). Catalysed by histidinol-phosphate aminotransferase: BCR17_06185.
* trans,trans-Farnesyl diphosphate <=> di-trans,poly-cis-Undecaprenyl diphosphate. trans,trans-Farnesyl diphosphate + 8 Isopentenyl diphosphate <=> di-trans,poly-cis-Undecaprenyl diphosphate + 8 Diphosphate (R06447, EC 2.5.1.31). Catalysed by undecaprenyl diphosphate synthase: BCR17_01015.
